Steroid hormone biosynthesis in Bacteroides caccae CL03T12C61
Subsystem of 997873.77 (emmamglass/PATHGENN), a genome-scale metabolic model of Bacteroides caccae CL03T12C61. It holds 3 reactions and 4 genes.
The model file names no subsystems; reactions are grouped by the subsystem or pathway that their identifiers have in BiGG, VMH, KEGG or MetaCyc, so a group may be only a fragment of its pathway.
Gene identifiers with a prefix, such as phl:KKY_3091, appear to be sequence matches in KEGG and can belong to other species.

1. Estrone 3-sulfate sulfohydrolase, EC 3.1.6.1, 3.1.6.2
   Estrone 3-sulfate + H2O -> Estrone + Sulfate + H+  (cytosol)
   Genes: phl:KKY_3091 or fnk:E1750_03475 or bcac:CGC64_09985

2. 5alpha-pregnane-3,20-dione:NADP+ 5-oxidoreductase, EC 1.3.1.22, 1.3.1.30
   5alpha-Pregnane-3,20-dione + NADP <-> Progesterone + NADPH + H+  (cytosol)
   Genes: bcac:CGC64_18210

3. 5alpha-Dihydrodeoxycorticosterone:NADP+ 5-oxidoreductase, EC 1.3.1.30
   DOC + NADPH + H+ <-> Allopregnane-21-ol-3,20-dione + NADP  (cytosol)
   Genes: bcac:CGC64_18210

Genes: phl:KKY_3091, fnk:E1750_03475, bcac:CGC64_09985, bcac:CGC64_18210